Tricarboxylic acid cycle and glyoxylate/dicarboxylate metabolism in Homo sapiens
Subsystem of ecModel_batch (SysBioChalmers/EnzymeConstrained_humanModels), a genome-scale metabolic model of Homo sapiens. It holds 147 reactions and 45 genes.

- H+ + hydroxypyruvate => CO2 + glycolaldehyde in the mitochondria. HMR_8777, no gene assigned.
- glycolaldehyde + H2O + NAD+ => pmet_HMR_8778 in the mitochondria. (arm), encoded by ALDH3A2 or ALDH2 or ALDH1B1 or ALDH9A1 or ALDH7A1.
- 7.9365e-05 prot_P51648 [extracellular] + pmet_HMR_8778 [mitochondria] => glycolate [mitochondria] + 2 H+ [mitochondria] + NADH [mitochondria]. (No1), encoded by ALDH3A2.
- 7.9365e-05 prot_P05091 [extracellular] + pmet_HMR_8778 [mitochondria] => glycolate [mitochondria] + 2 H+ [mitochondria] + NADH [mitochondria]. (No2), encoded by ALDH2.
- 7.9365e-05 prot_P30837 [extracellular] + pmet_HMR_8778 [mitochondria] => glycolate [mitochondria] + 2 H+ [mitochondria] + NADH [mitochondria]. (No3), encoded by ALDH1B1.
- 7.9365e-05 prot_P49189 [extracellular] + pmet_HMR_8778 [mitochondria] => glycolate [mitochondria] + 2 H+ [mitochondria] + NADH [mitochondria]. (No4), encoded by ALDH9A1.
- 7.9365e-05 prot_P49419 [extracellular] + pmet_HMR_8778 [mitochondria] => glycolate [mitochondria] + 2 H+ [mitochondria] + NADH [mitochondria]. (No5), encoded by ALDH7A1.
- H+ [cytosol] + hydroxypyruvate [cytosol] + NADPH [cytosol] + 4.2735e-06 prot_Q9UBQ7 [extracellular] => glycerate [cytosol] + NADP+ [cytosol]. (No1), encoded by GRHPR.
- ATP [cytosol] + D-xylulose [cytosol] + 2.5025e-05 prot_P50053 [extracellular] => ADP [cytosol] + D-xylulose-1-phosphate [cytosol] + H+ [cytosol]. (No1), encoded by KHK.
- D-xylulose-1-phosphate => pmet_HMR_8773 in the cytosol. (arm), encoded by ALDOC or ALDOA or LOC112694756.
- 4.6529e-06 prot_P09972 [extracellular] + pmet_HMR_8773 [cytosol] => DHAP [cytosol] + glycolaldehyde [cytosol]. (No1), encoded by ALDOC.
- DHAP + glycolaldehyde => pmet_HMR_8773_REV in the cytosol. (reversible) (arm), encoded by ALDOC or ALDOA or LOC112694756.
- 4.6529e-06 prot_P09972 [extracellular] + pmet_HMR_8773_REV [cytosol] => D-xylulose-1-phosphate [cytosol]. (reversible) (No1), encoded by ALDOC.
- 4.6529e-06 prot_P04075 [extracellular] + pmet_HMR_8773_REV [cytosol] => D-xylulose-1-phosphate [cytosol]. (reversible) (No2), encoded by ALDOA.
- glycolaldehyde + H2O + NAD+ => pmet_HMR_8775 in the cytosol. (arm), encoded by ALDH3B1 or ALDH3A2 or ALDH3A1 or ALDH9A1 or ALDH7A1 or ALDH1A3.
- 6.132e-06 prot_P43353 [extracellular] + pmet_HMR_8775 [cytosol] => glycolate [cytosol] + 2 H+ [cytosol] + NADH [cytosol]. (No1), encoded by ALDH3B1.
- 7.9365e-05 prot_P51648 [extracellular] + pmet_HMR_8775 [cytosol] => glycolate [cytosol] + 2 H+ [cytosol] + NADH [cytosol]. (No2), encoded by ALDH3A2.
- 6.132e-06 prot_P30838 [extracellular] + pmet_HMR_8775 [cytosol] => glycolate [cytosol] + 2 H+ [cytosol] + NADH [cytosol]. (No3), encoded by ALDH3A1.
- 7.9365e-05 prot_P49189 [extracellular] + pmet_HMR_8775 [cytosol] => glycolate [cytosol] + 2 H+ [cytosol] + NADH [cytosol]. (No4), encoded by ALDH9A1.
- 7.9365e-05 prot_P49419 [extracellular] + pmet_HMR_8775 [cytosol] => glycolate [cytosol] + 2 H+ [cytosol] + NADH [cytosol]. (No5), encoded by ALDH7A1.
- 6.132e-06 prot_P47895 [extracellular] + pmet_HMR_8775 [cytosol] => glycolate [cytosol] + 2 H+ [cytosol] + NADH [cytosol]. (No6), encoded by ALDH1A3.
- 4.6529e-06 prot_P04075 [extracellular] + pmet_HMR_8773 [cytosol] => DHAP [cytosol] + glycolaldehyde [cytosol]. (No2), encoded by ALDOA.
- glyoxalate [mitochondria] + H+ [mitochondria] + NADPH [mitochondria] + 3.3029e-06 prot_Q9UBQ7 [extracellular] => glycolate [mitochondria] + NADP+ [mitochondria]. (No1), encoded by GRHPR.
- glyoxalate + H2O + NAD+ => pmet_HMR_8780 in the cytosol. (arm), encoded by LDHB or UEVLD or LDHC.
- 4.6296e-06 prot_P07195 [extracellular] + pmet_HMR_8780 [cytosol] => 2 H+ [cytosol] + NADH [cytosol] + oxalate [cytosol]. (No1), encoded by LDHB.
- 4.6296e-06 prot_Q8IX04 [extracellular] + pmet_HMR_8780 [cytosol] => 2 H+ [cytosol] + NADH [cytosol] + oxalate [cytosol]. (No2), encoded by UEVLD.
- 4.6296e-06 prot_P07864 [extracellular] + pmet_HMR_8780 [cytosol] => 2 H+ [cytosol] + NADH [cytosol] + oxalate [cytosol]. (No3), encoded by LDHC.
- H+ [cytosol] + hydroxypyruvate [cytosol] + NADH [cytosol] + 4.2735e-06 prot_Q9UBQ7 [extracellular] => glycerate [cytosol] + NAD+ [cytosol]. (No1), encoded by GRHPR.
- 3 H+ + 2 hydroxypyruvate + NADH => pmet_HPYRR2x in the cytosol. Hydroxypyruvate Reductase (NADH) (arm), encoded by (LDHB and LDHA) or LDHB or LDHA or LDHC.
- 1.0415e-06 prot_P07195 [extracellular] + 1.0415e-06 prot_P00338 [extracellular] + pmet_HPYRR2x [cytosol] => NAD+ [cytosol] + 2 (S)-Glycerate [cytosol]. Hydroxypyruvate Reductase (NADH) (No1), encoded by LDHB and LDHA.
- 1.0415e-06 prot_P07195 [extracellular] + pmet_HPYRR2x [cytosol] => NAD+ [cytosol] + 2 (S)-Glycerate [cytosol]. Hydroxypyruvate Reductase (NADH) (No2), encoded by LDHB.
- 1.0415e-06 prot_P00338 [extracellular] + pmet_HPYRR2x [cytosol] => NAD+ [cytosol] + 2 (S)-Glycerate [cytosol]. Hydroxypyruvate Reductase (NADH) (No3), encoded by LDHA.
- 1.0415e-06 prot_P07864 [extracellular] + pmet_HPYRR2x [cytosol] => NAD+ [cytosol] + 2 (S)-Glycerate [cytosol]. Hydroxypyruvate Reductase (NADH) (No4), encoded by LDHC.
- isocitrate + NADP+ => pmet_HMR_0710 in the cytosol. (arm), encoded by IDH1 or IDH2.
- pmet_HMR_0710 [cytosol] + 4.7646e-06 prot_O75874 [extracellular] => AKG [cytosol] + CO2 [cytosol] + NADPH [cytosol]. (No1), encoded by IDH1.
- pmet_HMR_0710 [cytosol] + 4.7646e-06 prot_P48735 [extracellular] => AKG [cytosol] + CO2 [cytosol] + NADPH [cytosol]. (No2), encoded by IDH2.
- acetoacetate + succinyl-CoA => pmet_HMR_3787 in the mitochondria. (arm), encoded by OXCT1 or OXCT2.
- pmet_HMR_3787 [mitochondria] + 2.8258e-06 prot_P55809 [extracellular] => acetoacetyl-CoA [mitochondria] + succinate [mitochondria]. (No1), encoded by OXCT1.
- CoA + GTP + succinate => pmet_HMR_4147 in the mitochondria. (arm), encoded by (SUCLG1 and SUCLG2) or (SUCLA2 and SUCLG1).
- 1.6947e-05 prot_P53597 [extracellular] + 1.6947e-05 prot_Q96I99 [extracellular] + pmet_HMR_4147 [mitochondria] => GDP [mitochondria] + Pi [mitochondria] + succinyl-CoA [mitochondria]. (No1), encoded by SUCLG1 and SUCLG2.
- ADP + Pi + succinyl-CoA => pmet_HMR_4152 in the mitochondria. (arm), encoded by (SUCLG1 and SUCLG2) or (SUCLA2 and SUCLG1).
- 1.6947e-05 prot_P53597 [extracellular] + 1.6947e-05 prot_Q96I99 [extracellular] + pmet_HMR_4152 [mitochondria] => ATP [mitochondria] + CoA [mitochondria] + succinate [mitochondria]. (No1), encoded by SUCLG1 and SUCLG2.
- ATP + CoA + succinate => pmet_HMR_4152_REV in the mitochondria. (reversible) (arm), encoded by (SUCLG1 and SUCLG2) or (SUCLA2 and SUCLG1).
- 1.6947e-05 prot_P53597 [extracellular] + 1.6947e-05 prot_Q96I99 [extracellular] + pmet_HMR_4152_REV [mitochondria] => ADP [mitochondria] + Pi [mitochondria] + succinyl-CoA [mitochondria]. (reversible) (No1), encoded by SUCLG1 and SUCLG2.
- GDP + Pi + succinyl-CoA => pmet_HMR_4147_REV in the mitochondria. (reversible) (arm), encoded by (SUCLG1 and SUCLG2) or (SUCLA2 and SUCLG1).
- 1.6947e-05 prot_P53597 [extracellular] + 1.6947e-05 prot_Q96I99 [extracellular] + pmet_HMR_4147_REV [mitochondria] => CoA [mitochondria] + GTP [mitochondria] + succinate [mitochondria]. (reversible) (No1), encoded by SUCLG1 and SUCLG2.
- succinate [mitochondria] + ubiquinone [mitochondria] + 1.6633e-06 prot_O14521 [extracellular] + 1.6633e-06 prot_P21912 [extracellular] + 1.6633e-06 prot_P31040 [extracellular] + 1.6633e-06 prot_Q99643 [extracellular] => fumarate [mitochondria] + ubiquinol [mitochondria]. (reversible) (No1), encoded by SDHA and SDHB and SDHC and SDHD.
- fumarate [mitochondria] + H2O [mitochondria] + 1.3603e-06 prot_P07954 [extracellular] => malate [mitochondria]. (No1), encoded by FH.
- malate [mitochondria] + NAD+ [mitochondria] + 1.1111e-06 prot_P40926 [extracellular] => H+ [mitochondria] + NADH [mitochondria] + OAA [mitochondria]. (reversible) (No1), encoded by MDH2.
- H+ [mitochondria] + NADH [mitochondria] + OAA [mitochondria] + 3.5251e-08 prot_P40926 [extracellular] => malate [mitochondria] + NAD+ [mitochondria]. (No1), encoded by MDH2.
- malate [mitochondria] + 5.144e-07 prot_P07954 [extracellular] => fumarate [mitochondria] + H2O [mitochondria]. (reversible) (No1), encoded by FH.
- fumarate [mitochondria] + ubiquinol [mitochondria] + 3.4897e-06 prot_O14521 [extracellular] + 3.4897e-06 prot_P21912 [extracellular] + 3.4897e-06 prot_P31040 [extracellular] + 3.4897e-06 prot_Q99643 [extracellular] => succinate [mitochondria] + ubiquinone [mitochondria]. (No1), encoded by SDHA and SDHB and SDHC and SDHD.
- FAD [mitochondria] + succinate [mitochondria] + 1.6633e-06 prot_O14521 [extracellular] + 1.6633e-06 prot_P21912 [extracellular] + 1.6633e-06 prot_P31040 [extracellular] + 1.6633e-06 prot_Q99643 [extracellular] => FADH2 [mitochondria] + fumarate [mitochondria]. (reversible) (No1), encoded by SDHA and SDHB and SDHC and SDHD.
- FADH2 [mitochondria] + fumarate [mitochondria] + 3.4897e-06 prot_O14521 [extracellular] + 3.4897e-06 prot_P21912 [extracellular] + 3.4897e-06 prot_P31040 [extracellular] + 3.4897e-06 prot_Q99643 [extracellular] => FAD [mitochondria] + succinate [mitochondria]. (No1), encoded by SDHA and SDHB and SDHC and SDHD.
- acetyl-CoA [mitochondria] + H2O [mitochondria] + OAA [mitochondria] + 1.6633e-06 prot_O75390 [extracellular] => citrate [mitochondria] + CoA [mitochondria] + H+ [mitochondria]. (reversible) (No1), encoded by CS.
- citrate [mitochondria] + CoA [mitochondria] + H+ [mitochondria] + 1.6633e-06 prot_O75390 [extracellular] => acetyl-CoA [mitochondria] + H2O [mitochondria] + OAA [mitochondria]. (No1), encoded by CS.
- citrate => pmet_HMR_4456 in the mitochondria. (arm), encoded by ACO2 or ACO1.
- pmet_HMR_4456 [mitochondria] + 5.2411e-05 prot_Q99798 [extracellular] => isocitrate [mitochondria]. (No1), encoded by ACO2.
- isocitrate + NAD+ => pmet_HMR_3957 in the mitochondria. (arm), encoded by IDH3G or IDH3B or IDH3A.
- pmet_HMR_3957 [mitochondria] + 9.2593e-06 prot_P51553 [extracellular] => AKG [mitochondria] + CO2 [mitochondria] + NADH [mitochondria]. (No1), encoded by IDH3G.
- AKG + H+ + thiamin-PP => pmet_HMR_4209 in the mitochondria. (arm), encoded by OGDH or DHTKD1 or OGDHL.
- 0.00020281 prot_Q02218 [extracellular] + pmet_HMR_4209 [mitochondria] => 3-carboxy-1-hydroxypropyl-ThPP [mitochondria] + CO2 [mitochondria]. (No1), encoded by OGDH.
- 3-carboxy-1-hydroxypropyl-ThPP + lipoamide => pmet_HMR_6413 in the mitochondria. (arm), encoded by OGDH or DHTKD1 or OGDHL.
- 0.00020281 prot_Q02218 [extracellular] + pmet_HMR_6413 [mitochondria] => S-succinyldihydrolipoamide [mitochondria] + thiamin-PP [mitochondria]. (No1), encoded by OGDH.
- CoA [mitochondria] + S-succinyldihydrolipoamide [mitochondria] + 9.4162e-06 prot_P36957 [extracellular] => dihydrolipoamide [mitochondria] + succinyl-CoA [mitochondria]. (No1), encoded by DLST.
- dihydrolipoamide [mitochondria] + succinyl-CoA [mitochondria] + 0.00042215 prot_P36957 [extracellular] => CoA [mitochondria] + S-succinyldihydrolipoamide [mitochondria]. (reversible) (No1), encoded by DLST.
- 0.00020281 prot_Q96HY7 [extracellular] + pmet_HMR_6413 [mitochondria] => S-succinyldihydrolipoamide [mitochondria] + thiamin-PP [mitochondria]. (No2), encoded by DHTKD1.
- 3.9739e-06 prot_Q9ULD0 [extracellular] + pmet_HMR_6413 [mitochondria] => S-succinyldihydrolipoamide [mitochondria] + thiamin-PP [mitochondria]. (No3), encoded by OGDHL.
- 0.00020281 prot_Q96HY7 [extracellular] + pmet_HMR_4209 [mitochondria] => 3-carboxy-1-hydroxypropyl-ThPP [mitochondria] + CO2 [mitochondria]. (No2), encoded by DHTKD1.
- 3.9739e-06 prot_Q9ULD0 [extracellular] + pmet_HMR_4209 [mitochondria] => 3-carboxy-1-hydroxypropyl-ThPP [mitochondria] + CO2 [mitochondria]. (No3), encoded by OGDHL.
- AKG [mitochondria] + CoA [mitochondria] + NAD+ [mitochondria] + 4.8393e-07 prot_P09622 [extracellular] + 4.8393e-07 prot_P36957 [extracellular] + 4.8393e-07 prot_Q02218 [extracellular] => CO2 [mitochondria] + NADH [mitochondria] + succinyl-CoA [mitochondria]. (No1), encoded by DLD and DLST and OGDH.
- AKG + H+ + lipoamide => pmet_HMR_6411 in the mitochondria. (arm), encoded by OGDH or DHTKD1 or OGDHL.
- 0.00020281 prot_Q02218 [extracellular] + pmet_HMR_6411 [mitochondria] => CO2 [mitochondria] + S-succinyldihydrolipoamide [mitochondria]. (No1), encoded by OGDH.
- 0.00020281 prot_Q96HY7 [extracellular] + pmet_HMR_6411 [mitochondria] => CO2 [mitochondria] + S-succinyldihydrolipoamide [mitochondria]. (No2), encoded by DHTKD1.
- 3.9739e-06 prot_Q9ULD0 [extracellular] + pmet_HMR_6411 [mitochondria] => CO2 [mitochondria] + S-succinyldihydrolipoamide [mitochondria]. (No3), encoded by OGDHL.
- pmet_HMR_3957 [mitochondria] + 9.2593e-06 prot_O43837 [extracellular] => AKG [mitochondria] + CO2 [mitochondria] + NADH [mitochondria]. (No2), encoded by IDH3B.
- pmet_HMR_3957 [mitochondria] + 9.2593e-06 prot_P50213 [extracellular] => AKG [mitochondria] + CO2 [mitochondria] + NADH [mitochondria]. (No3), encoded by IDH3A.
- isocitrate + NADP+ => pmet_HMR_3958 in the mitochondria. (arm), encoded by IDH1 or IDH2.
- 4.7646e-06 prot_O75874 [extracellular] + pmet_HMR_3958 [mitochondria] => AKG [mitochondria] + CO2 [mitochondria] + NADPH [mitochondria]. (No1), encoded by IDH1.
- 4.7646e-06 prot_P48735 [extracellular] + pmet_HMR_3958 [mitochondria] => AKG [mitochondria] + CO2 [mitochondria] + NADPH [mitochondria]. (No2), encoded by IDH2.
- isocitrate => pmet_HMR_4456_REV in the mitochondria. (reversible) (arm), encoded by ACO2 or ACO1.
- 0.00025253 prot_Q99798 [extracellular] + pmet_HMR_4456_REV [mitochondria] => citrate [mitochondria]. (reversible) (No1), encoded by ACO2.
- citrate [mitochondria] + 1.7253e-06 prot_Q8N0X4 [extracellular] => acetate [mitochondria] + OAA [mitochondria]. (No1), encoded by CLYBL.
- citrate => pmet_HMR_4458_REV in the mitochondria. (reversible) (arm), encoded by ACO2 or ACO1.
- 5.2411e-05 prot_Q99798 [extracellular] + pmet_HMR_4458_REV [mitochondria] => cis-aconitate [mitochondria] + H2O [mitochondria]. (reversible) (No1), encoded by ACO2.
- cis-aconitate + H2O => pmet_HMR_4458 in the mitochondria. (arm), encoded by ACO2 or ACO1.
- 8.4175e-05 prot_Q99798 [extracellular] + pmet_HMR_4458 [mitochondria] => citrate [mitochondria]. (No1), encoded by ACO2.
- 8.4175e-05 prot_P21399 [extracellular] + pmet_HMR_4458 [mitochondria] => citrate [mitochondria]. (No2), encoded by ACO1.
- cis-aconitate + H2O => pmet_HMR_4589 in the mitochondria. (arm), encoded by ACO2 or ACO1.
- 8.4175e-05 prot_Q99798 [extracellular] + pmet_HMR_4589 [mitochondria] => isocitrate [mitochondria]. (No1), encoded by ACO2.
- isocitrate + NADP+ => pmet_HMR_4586_REV in the mitochondria. (reversible) (arm), encoded by IDH1 or IDH2.
- 4.7646e-06 prot_O75874 [extracellular] + pmet_HMR_4586_REV [mitochondria] => H+ [mitochondria] + NADPH [mitochondria] + oxalosuccinate [mitochondria]. (reversible) (No1), encoded by IDH1.
- H+ + oxalosuccinate => pmet_HMR_4112 in the mitochondria. (arm), encoded by IDH1 or IDH2.
- 4.7646e-06 prot_O75874 [extracellular] + pmet_HMR_4112 [mitochondria] => AKG [mitochondria] + CO2 [mitochondria]. (No1), encoded by IDH1.
- 4.7646e-06 prot_P48735 [extracellular] + pmet_HMR_4112 [mitochondria] => AKG [mitochondria] + CO2 [mitochondria]. (No2), encoded by IDH2.
- H+ + NADPH + oxalosuccinate => pmet_HMR_4586 in the mitochondria. (arm), encoded by IDH1 or IDH2.
- 4.7646e-06 prot_O75874 [extracellular] + pmet_HMR_4586 [mitochondria] => isocitrate [mitochondria] + NADP+ [mitochondria]. (No1), encoded by IDH1.
- isocitrate + NAD+ => pmet_HMR_4588_REV in the mitochondria. (reversible) (arm), encoded by IDH1 or IDH2.
- 4.7646e-06 prot_O75874 [extracellular] + pmet_HMR_4588_REV [mitochondria] => H+ [mitochondria] + NADH [mitochondria] + oxalosuccinate [mitochondria]. (reversible) (No1), encoded by IDH1.
- H+ + NADH + oxalosuccinate => pmet_HMR_4588 in the mitochondria. (arm), encoded by IDH1 or IDH2.
- 4.7646e-06 prot_O75874 [extracellular] + pmet_HMR_4588 [mitochondria] => isocitrate [mitochondria] + NAD+ [mitochondria]. (No1), encoded by IDH1.
- isocitrate => pmet_HMR_4589_REV in the mitochondria. (reversible) (arm), encoded by ACO2 or ACO1.
- 0.00025253 prot_Q99798 [extracellular] + pmet_HMR_4589_REV [mitochondria] => cis-aconitate [mitochondria] + H2O [mitochondria]. (reversible) (No1), encoded by ACO2.
- 0.00025253 prot_P21399 [extracellular] + pmet_HMR_4589_REV [mitochondria] => cis-aconitate [mitochondria] + H2O [mitochondria]. (reversible) (No2), encoded by ACO1.
- 4.7646e-06 prot_P48735 [extracellular] + pmet_HMR_4588 [mitochondria] => isocitrate [mitochondria] + NAD+ [mitochondria]. (No2), encoded by IDH2.
- 4.7646e-06 prot_P48735 [extracellular] + pmet_HMR_4588_REV [mitochondria] => H+ [mitochondria] + NADH [mitochondria] + oxalosuccinate [mitochondria]. (reversible) (No2), encoded by IDH2.
- 4.7646e-06 prot_P48735 [extracellular] + pmet_HMR_4586 [mitochondria] => isocitrate [mitochondria] + NADP+ [mitochondria]. (No2), encoded by IDH2.
- 4.7646e-06 prot_P48735 [extracellular] + pmet_HMR_4586_REV [mitochondria] => H+ [mitochondria] + NADPH [mitochondria] + oxalosuccinate [mitochondria]. (reversible) (No2), encoded by IDH2.
- 8.4175e-05 prot_P21399 [extracellular] + pmet_HMR_4589 [mitochondria] => isocitrate [mitochondria]. (No2), encoded by ACO1.
- 5.2411e-05 prot_P21399 [extracellular] + pmet_HMR_4458_REV [mitochondria] => cis-aconitate [mitochondria] + H2O [mitochondria]. (reversible) (No2), encoded by ACO1.
- 0.00025253 prot_P21399 [extracellular] + pmet_HMR_4456_REV [mitochondria] => citrate [mitochondria]. (reversible) (No2), encoded by ACO1.
- 5.2411e-05 prot_P21399 [extracellular] + pmet_HMR_4456 [mitochondria] => isocitrate [mitochondria]. (No2), encoded by ACO1.
- 1.382e-06 prot_P53597 [extracellular] + 1.382e-06 prot_Q9P2R7 [extracellular] + pmet_HMR_4147_REV [mitochondria] => CoA [mitochondria] + GTP [mitochondria] + succinate [mitochondria]. (reversible) (No2), encoded by SUCLA2 and SUCLG1.
- 3.9179e-06 prot_P53597 [extracellular] + 3.9179e-06 prot_Q9P2R7 [extracellular] + pmet_HMR_4152_REV [mitochondria] => ADP [mitochondria] + Pi [mitochondria] + succinyl-CoA [mitochondria]. (reversible) (No2), encoded by SUCLA2 and SUCLG1.
- 1.382e-06 prot_P53597 [extracellular] + 1.382e-06 prot_Q9P2R7 [extracellular] + pmet_HMR_4152 [mitochondria] => ATP [mitochondria] + CoA [mitochondria] + succinate [mitochondria]. (No2), encoded by SUCLA2 and SUCLG1.
- 3.9179e-06 prot_P53597 [extracellular] + 3.9179e-06 prot_Q9P2R7 [extracellular] + pmet_HMR_4147 [mitochondria] => GDP [mitochondria] + Pi [mitochondria] + succinyl-CoA [mitochondria]. (No2), encoded by SUCLA2 and SUCLG1.
- pmet_HMR_3787 [mitochondria] + 2.8258e-06 prot_Q9BYC2 [extracellular] => acetoacetyl-CoA [mitochondria] + succinate [mitochondria]. (No2), encoded by OXCT2.
- H+ + oxalosuccinate => pmet_HMR_4111 in the cytosol. (arm), encoded by IDH1 or IDH2.
- 4.7646e-06 prot_O75874 [extracellular] + pmet_HMR_4111 [cytosol] => AKG [cytosol] + CO2 [cytosol]. (No1), encoded by IDH1.
- 4.7646e-06 prot_P48735 [extracellular] + pmet_HMR_4111 [cytosol] => AKG [cytosol] + CO2 [cytosol]. (No2), encoded by IDH2.
- H+ + oxalosuccinate => pmet_HMR_4113 in the peroxisome. (arm), encoded by IDH1 or IDH2.
- 4.7646e-06 prot_O75874 [extracellular] + pmet_HMR_4113 [peroxisome] => AKG [peroxisome] + CO2 [peroxisome]. (No1), encoded by IDH1.
- 4.7646e-06 prot_P48735 [extracellular] + pmet_HMR_4113 [peroxisome] => AKG [peroxisome] + CO2 [peroxisome]. (No2), encoded by IDH2.
- H+ [cytosol] + NADH [cytosol] + OAA [cytosol] + 3.5251e-08 prot_P40925 [extracellular] => malate [cytosol] + NAD+ [cytosol]. (No1), encoded by MDH1.
- malate [cytosol] + NAD+ [cytosol] + 1.1111e-06 prot_P40925 [extracellular] => H+ [cytosol] + NADH [cytosol] + OAA [cytosol]. (reversible) (No1), encoded by MDH1.
- malate [cytosol] + 5.144e-07 prot_P07954 [extracellular] => fumarate [cytosol] + H2O [cytosol]. (reversible) (No1), encoded by FH.
- fumarate [cytosol] + H2O [cytosol] + 1.3603e-06 prot_P07954 [extracellular] => malate [cytosol]. (No1), encoded by FH.
- ATP [cytosol] + citrate [cytosol] + CoA [cytosol] + 1.7361e-05 prot_P53396 [extracellular] => acetyl-CoA [cytosol] + ADP [cytosol] + OAA [cytosol] + Pi [cytosol]. (No1), encoded by ACLY.
- citrate => pmet_HMR_4454 in the cytosol. (arm), encoded by ACO1 or IREB2.
- pmet_HMR_4454 [cytosol] + 5.2411e-05 prot_P21399 [extracellular] => isocitrate [cytosol]. (No1), encoded by ACO1.
- isocitrate => pmet_HMR_4454_REV in the cytosol. (reversible) (arm), encoded by ACO1 or IREB2.
- 0.00025253 prot_P21399 [extracellular] + pmet_HMR_4454_REV [cytosol] => citrate [cytosol]. (reversible) (No1), encoded by ACO1.
- citrate [cytosol] + 1.7253e-06 prot_Q8N0X4 [extracellular] => acetate [cytosol] + OAA [cytosol]. Citrate Lyase (No1), encoded by CLYBL.
- 0.00025253 prot_P48200 [extracellular] + pmet_HMR_4454_REV [cytosol] => citrate [cytosol]. (reversible) (No2), encoded by IREB2.
- isocitrate + NADP+ => pmet_HMR_4585_REV in the cytosol. (reversible) (arm), encoded by IDH1 or IDH2.
- 4.7646e-06 prot_O75874 [extracellular] + pmet_HMR_4585_REV [cytosol] => H+ [cytosol] + NADPH [cytosol] + oxalosuccinate [cytosol]. (reversible) (No1), encoded by IDH1.
- H+ + NADPH + oxalosuccinate => pmet_HMR_4585 in the cytosol. (arm), encoded by IDH1 or IDH2.
- 4.7646e-06 prot_O75874 [extracellular] + pmet_HMR_4585 [cytosol] => isocitrate [cytosol] + NADP+ [cytosol]. (No1), encoded by IDH1.
- 4.7646e-06 prot_P48735 [extracellular] + pmet_HMR_4585 [cytosol] => isocitrate [cytosol] + NADP+ [cytosol]. (No2), encoded by IDH2.
- 4.7646e-06 prot_P48735 [extracellular] + pmet_HMR_4585_REV [cytosol] => H+ [cytosol] + NADPH [cytosol] + oxalosuccinate [cytosol]. (reversible) (No2), encoded by IDH2.
- pmet_HMR_4454 [cytosol] + 5.2411e-05 prot_P48200 [extracellular] => isocitrate [cytosol]. (No2), encoded by IREB2.
- H+ + NADPH + oxalosuccinate => pmet_HMR_4587 in the peroxisome. (arm), encoded by IDH1 or IDH2.
- 4.7646e-06 prot_O75874 [extracellular] + pmet_HMR_4587 [peroxisome] => isocitrate [peroxisome] + NADP+ [peroxisome]. (No1), encoded by IDH1.
- isocitrate + NADP+ => pmet_HMR_4587_REV in the peroxisome. (reversible) (arm), encoded by IDH1 or IDH2.
- 4.7646e-06 prot_O75874 [extracellular] + pmet_HMR_4587_REV [peroxisome] => H+ [peroxisome] + NADPH [peroxisome] + oxalosuccinate [peroxisome]. (reversible) (No1), encoded by IDH1.
- 4.7646e-06 prot_P48735 [extracellular] + pmet_HMR_4587_REV [peroxisome] => H+ [peroxisome] + NADPH [peroxisome] + oxalosuccinate [peroxisome]. (reversible) (No2), encoded by IDH2.
- 4.7646e-06 prot_P48735 [extracellular] + pmet_HMR_4587 [peroxisome] => isocitrate [peroxisome] + NADP+ [peroxisome]. (No2), encoded by IDH2.